KBase model GCF_000478885.1: Reactions with no subsystem (part 2 of 2)
Organism: Adlercreutzia equolifaciens DSM 19450
209 reactions and 148 genes.

- 6-methyl-3-hydroxy-octanoyl-ACP => H2O + 6-methyl-trans-oct-2-enoyl-ACP in the cytosol. 6-methyl-3-hydroxy-octanoyl-ACP hydro-lyase (EC 4.2.1.0), no gene assigned.
- NADH + H+ + 6-methyl-trans-oct-2-enoyl-ACP => NAD + 6-methyl-octanoyl-ACP in the cytosol. 6-methyl-trans-oct-2-enoyl-ACP:NAD+ oxidoreductase (A-specific) (EC 1.3.1.0), no gene assigned.
- Malonyl-acyl-carrierprotein- + 6-methyl-octanoyl-ACP => CO2 + ACP + 8-methyl-3-oxo-decanoyl-ACP in the cytosol. 6-methyl-octanoyl-ACP:malonyl-[acyl-carrier-protein] C-acyltransferase (decarboxylating) (EC 2.3.1.0), encoded by AEQU_RS02235 and fabF.
- NADPH + H+ + 8-methyl-3-oxo-decanoyl-ACP <=> NADP + 8-methyl-3-hydroxy-decanoyl-ACP in the cytosol. 8-methyl-3-oxo-decanoyl-ACP:NADP+ oxidoreductase (EC 1.1.1.0), encoded by AEQU_RS07050 and ddr and fabG and AEQU_RS08730 and AEQU_RS08885.
- 8-methyl-3-hydroxy-decanoyl-ACP => H2O + 8-methyl-trans-dec-2-enoyl-ACP in the cytosol. 8-methyl-3-hydroxy-decanoyl-ACP hydro-lyase (EC 4.2.1.0), no gene assigned.
- NADH + H+ + 8-methyl-trans-dec-2-enoyl-ACP => NAD + 8-methyl-decanoyl-ACP in the cytosol. 8-methyl-trans-dec-2-enoyl-ACP:NAD+ oxidoreductase (A-specific) (EC 1.3.1.0), no gene assigned.
- Malonyl-acyl-carrierprotein- + 8-methyl-decanoyl-ACP => CO2 + ACP + 10-methyl-3-oxo-dodecanoyl-ACP in the cytosol. 8-methyl-decanoyl-ACP:malonyl-[acyl-carrier-protein] C-acyltransferase (decarboxylating) (EC 2.3.1.0), encoded by AEQU_RS02235 and fabF.
- NADPH + H+ + 10-methyl-3-oxo-dodecanoyl-ACP <=> NADP + 10-methyl-3-hydroxy-dodecanoyl-ACP in the cytosol. 10-methyl-3-oxo-dodecanoyl-ACP:NADP+ oxidoreductase (EC 1.1.1.0), encoded by AEQU_RS07050 and ddr and AEQU_RS08730 and fabG and AEQU_RS08885.
- 10-methyl-3-hydroxy-dodecanoyl-ACP => H2O + 10-methyl-trans-dodec-2-enoyl-ACP in the cytosol. 10-methyl-3-hydroxy-dodecanoyl-ACP hydro-lyase (EC 4.2.1.0), no gene assigned.
- NADH + H+ + 10-methyl-trans-dodec-2-enoyl-ACP => NAD + 10-methyl-dodecanoyl-ACP in the cytosol. 10-methyl-trans-dodec-2-enoyl-ACP:NAD+ oxidoreductase (A-specific) (EC 1.3.1.0), no gene assigned.
- Malonyl-acyl-carrierprotein- + 10-methyl-dodecanoyl-ACP => CO2 + ACP + 12-methyl-3-oxo-tetra-decanoyl-ACP in the cytosol. 10-methyl-dodecanoyl-ACP:malonyl-[acyl-carrier-protein] C-acyltransferase (decarboxylating) (EC 2.3.1.0), encoded by AEQU_RS02235 and fabF.
- NADPH + H+ + 12-methyl-3-oxo-tetra-decanoyl-ACP <=> NADP + 12-methyl-3-hydroxy-tetra-decanoyl-ACP in the cytosol. 12-methyl-3-oxo-tetra-decanoyl-ACP:NADP+ oxidoreductase (EC 1.1.1.0), encoded by AEQU_RS07050 and ddr and AEQU_RS08730 and fabG and AEQU_RS08885.
- 12-methyl-3-hydroxy-tetra-decanoyl-ACP => H2O + 12-methyl-trans-tetra-dec-2-enoyl-ACP in the cytosol. 12-methyl-3-hydroxy-tetra-decanoyl-ACP hydro-lyase (EC 4.2.1.0), no gene assigned.
- NADH + H+ + 12-methyl-trans-tetra-dec-2-enoyl-ACP => NAD + 12-methyl-tetra-decanoyl-ACP in the cytosol. 12-methyl-trans-tetra-dec-2-enoyl-ACP:NAD+ oxidoreductase (A-specific) (EC 1.3.1.0), no gene assigned.
- Malonyl-acyl-carrierprotein- + 12-methyl-tetra-decanoyl-ACP => CO2 + ACP + 14-methyl-3-oxo-hexa-decanoyl-ACP in the cytosol. 12-methyl-tetra-decanoyl-ACP:malonyl-[acyl-carrier-protein] C-acyltransferase (decarboxylating) (EC 2.3.1.0), encoded by AEQU_RS02235 and fabF.
- NADPH + H+ + 14-methyl-3-oxo-hexa-decanoyl-ACP <=> NADP + 14-methyl-3-hydroxy-hexa-decanoyl-ACP in the cytosol. 14-methyl-3-oxo-hexa-decanoyl-ACP:NADP+ oxidoreductase (EC 1.1.1.0), encoded by AEQU_RS07050 and ddr and AEQU_RS08730 and fabG and AEQU_RS08885.
- 14-methyl-3-hydroxy-hexa-decanoyl-ACP => H2O + 14-methyl-trans-hexa-dec-2-enoyl-ACP in the cytosol. 14-methyl-3-hydroxy-hexa-decanoyl-ACP hydro-lyase (EC 4.2.1.0), no gene assigned.
- NADH + H+ + 14-methyl-trans-hexa-dec-2-enoyl-ACP => NAD + 14-methyl-hexa-decanoyl-ACP in the cytosol. 14-methyl-trans-hexa-dec-2-enoyl-ACP:NAD+ oxidoreductase (A-specific) (EC 1.3.1.0), no gene assigned.
- Citrate <=> Isocitrate in the cytosol. citrate hydroxymutase (EC 4.2.1.3), encoded by acnA.
- => DNA replication in the cytosol. DNA replication, encoded by AEQU_RS04085 and AEQU_RS00080 and dnaE and dnaA and smc and gyrA and holA and dnaG and AEQU_RS07715 and AEQU_RS04635 and dnaN and priA and ligA and AEQU_RS06955 and dnaX and AEQU_RS06930 and gyrB.
- H2O + gly-asp-L <=> Glycine + L-Aspartate in the cytosol. aminopeptidase (EC 3.4.13.18), encoded by (map and map) or AEQU_RS03025.
- H2O + Gly-Phe <=> Glycine + L-Phenylalanine in the cytosol. Gly-Phe aminopeptidase (EC 3.4.11.2), encoded by (map and map) or AEQU_RS03025.
- H2O + L-alanylglycine <=> Glycine + L-Alanine in the cytosol. aminopeptidase (EC 3.4.13.18), encoded by (map and map) or AEQU_RS03025.
- H2O + Gly-Tyr <=> Glycine + L-Tyrosine in the cytosol. Gly-Try aminopeptidase (EC 3.4.11.2), encoded by (map and map) or AEQU_RS03025.
- H2O + Gly-Gln <=> Glycine + L-Glutamine in the cytosol. aminopeptidase (EC 3.4.13.18), encoded by (map and map) or AEQU_RS03025.
- H2O + Gly-Cys <=> Glycine + L-Cysteine in the cytosol. Gly-Cys aminopeptidase (EC 3.4.11.2), encoded by (map and map) or AEQU_RS03025.
- H2O + gly-glu-L <=> L-Glutamate + Glycine in the cytosol. methionyl aminopeptidase, encoded by (map and map) or AEQU_RS03025.
- ATP + L-Glutamate + 10-Formyltetrahydrofolate => ADP + Phosphate + H+ + 10-Formyl-THF-L-glutamate in the cytosol. 10-Formyltetrahydrofolate:L-glutamate ligase (ADP-forming) (EC 6.3.2.12, 6.3.2.17), encoded by AEQU_RS07880.
- H2O + ala-L-glu-L <=> L-Glutamate + L-Alanine in the cytosol. methionyl aminopeptidase, encoded by (map and map) or AEQU_RS03025.
- 2-Oxoglutarate + 4-Hydroxy-L-glutamate <=> L-Glutamate + 4-Hydroxy-2-oxoglutarate in the cytosol. 4-Hydroxy-L-glutamate:2-oxoglutarate aminotransferase (EC 2.6.1.23), encoded by AEQU_RS10475 and AEQU_RS01960 and AEQU_RS03430.
- H2O + ala-L-Thr-L <=> L-Alanine + L-Threonine in the cytosol. methionyl aminopeptidase, encoded by (map and map) or AEQU_RS03025.
- H2O + Ala-Gln <=> L-Alanine + L-Glutamine in the cytosol. aminopeptidase (EC 3.4.13.18), encoded by (map and map) or AEQU_RS03025.
- H2O + ala-L-asp-L <=> L-Alanine + L-Aspartate in the cytosol. aminopeptidase (EC 3.4.13.18), encoded by (map and map) or AEQU_RS03025.
- H2O + Ala-His <=> L-Alanine + L-Histidine in the cytosol. aminopeptidase (EC 3.4.13.18), encoded by (map and map) or AEQU_RS03025.
- H2O + H+ + met-L-ala-L <=> L-Alanine + L-Methionine in the cytosol. methionyl aminopeptidase, encoded by (map and map) or AEQU_RS03025.
- H2O + Gly-Met <=> Glycine + L-Methionine in the cytosol. aminopeptidase (EC 3.4.13.18), encoded by (map and map) or AEQU_RS03025.
- H2O + Gly-Leu <=> Glycine + L-Leucine in the cytosol. Gly-Leu aminopeptidase (EC 3.4.11.2), encoded by (map and map) or AEQU_RS03025.
- H2O + gly-asn-L <=> Glycine + L-Asparagine in the cytosol. methionyl aminopeptidase, encoded by (map and map) or AEQU_RS03025.
- L-Glutamine + Chorismate => Pyruvate + L-Glutamate + H+ + ABEE in the cytosol. para-aminobenzoate synthetase component II, no gene assigned.
- CO2 + Acetyl-CoA + H+ + Reducedferredoxin <=> CoA + Pyruvate + Oxidizedferredoxin in the cytosol. pyruvate ferredoxin oxidoreductase (EC 1.2.7.1), encoded by AEQU_RS03865 or AEQU_RS03880 or AEQU_RS03875 or nifJ.
- TPP + ALCTT <=> Pyruvate + 2-Hydroxyethyl-ThPP in the cytosol. 2-Acetolactate pyruvate-lyase (carboxylating) (EC 2.2.1.6), encoded by ilvN.
- 2-Oxobutyrate + 2-Hydroxyethyl-ThPP <=> TPP + 2-Aceto-2-hydroxybutanoate in the cytosol. (S)-2-Aceto-2-hydroxybutanoate pyruvate-lyase (carboxylating) (EC 2.2.1.6), encoded by ilvN.
- Malonyl-acyl-carrierprotein- + 4-methyl-pentanoyl-ACP => CO2 + ACP + 6-methyl-3-oxo-heptanoyl-ACP in the cytosol. 4-methyl-pentanoyl-ACP:malonyl-[acyl-carrier-protein] C-acyltransferase (decarboxylating) (EC 2.3.1.0), encoded by AEQU_RS02235 and fabF.
- NADPH + H+ + 6-methyl-3-oxo-heptanoyl-ACP <=> NADP + 6-methyl-3-hydroxy-heptanoyl-ACP in the cytosol. 6-methyl-3-oxo-heptanoyl-ACP:NADP+ oxidoreductase (EC 1.1.1.0), encoded by AEQU_RS07050 and ddr and AEQU_RS08730 and fabG and AEQU_RS08885.
- NAD + TTP <=> NADP + H+ + dTDP in the cytosol. NAD kinase (dTTP) (EC 2.7.1.23), encoded by AEQU_RS07355.
- 24 UDP-N-acetylglucosamine + Palmitoyllipoteichoic acid (n=24), linked, unsubstituted <=> 24 UDP + Palmitoyllipoteichoic acid (n=24), linked, N-acetyl-D-glucosamine in the cytosol. palmitoyl-lipoteichoic acid synthesis (n=24), linked, N-acetylglucosamine substituted (EC 2.7.8.-), encoded by AEQU_RS03280.
- H2O + gly-pro-L => Glycine + L-Proline in the cytosol. methionyl aminopeptidase, encoded by (map and map) or AEQU_RS03025.
- O2 + 2 2-Methylbutyryl-CoA => 2 H2O + 2 Tiglyl-CoA in the cytosol. (S)-2-methylbutanoyl-CoA:oxygen 2,3-oxidoreductase (EC 1.3.99.2), encoded by AEQU_RS04790 and AEQU_RS04735.
- ATP + CoA + fa4 => PPi + AMP + fa4coa in the cytosol. FACOAL150(anteiso) (EC 6.2.1.3), encoded by fadK and fadK and AEQU_RS04730.
- Malonyl-acyl-carrierprotein- + 6-methyl-heptanoyl-ACP => CO2 + ACP + 8-methyl-3-oxo-nonanoyl-ACP in the cytosol. 6-methyl-heptanoyl-ACP:malonyl-[acyl-carrier-protein] C-acyltransferase (decarboxylating) (EC 2.3.1.0), encoded by AEQU_RS02235 and fabF.
- NADPH + H+ + 8-methyl-3-oxo-nonanoyl-ACP <=> NADP + 8-methyl-3-hydroxy-nonanoyl-ACP in the cytosol. 8-methyl-3-oxo-nonanoyl-ACP:NADP+ oxidoreductase (EC 1.1.1.0), encoded by AEQU_RS07050 and ddr and fabG and AEQU_RS08730 and AEQU_RS08885.
- 24 UDP-N-acetylglucosamine + Anteisopentadecanoyllipoteichoic acid (n=24), linked, unsubstituted <=> 24 UDP + Anteisopentadecanoyllipoteichoic acid (n=24), linked, N-acetyl-D-glucosamine in the cytosol. anteisopentadecanoyl-lipoteichoic acid synthesis (n=24), linked, N-acetylglucosamine substituted (EC 2.7.8.-), encoded by AEQU_RS03280.
- ATP + H2CO3 + AIR => ADP + Phosphate + H+ + 5'-Phosphoribosyl-4-carboxy-5-aminoimidazole in the cytosol. NCAIR synthetase and NCAIR mutase, encoded by purE.
- H2O + AIR <=> 0.5 O2 + Phosphate + H+ + Glycolaldehyde + Toxopyrimidine in the cytosol. 4-amino-5-hydroxymethyl-2-methylpyrimidine synthetase, encoded by thiC.
- Acetyl-CoA + Carboxybiotin-carboxyl-carrier protein => Malonyl-CoA + Holo-[carboxylase] in the cytosol. Acetyl-CoA:carbon-dioxide ligase (ADP-forming) (EC 6.4.1.2), encoded by AEQU_RS12100.
- H+ + dATP + GMP <=> GDP + dADP in the cytosol. guanylate kinase (GMP:dATP), encoded by gmk.
- => RNA transcription in the cytosol. RNA transcription, encoded by AEQU_RS01070 and rpoB and rpoD and AEQU_RS07145 and nusA and trmD and AEQU_RS07960 and rnc.
- H2O + NAD + Aminoacetaldehyde => NADH + Glycine + 2 H+ in the cytosol. aldehyde dehydrogenase (aminoacetaldehyde, NAD), encoded by AEQU_RS00440.
- H2O + Ala-Leu => L-Alanine + L-Leucine in the cytosol. aminopeptidase (EC 3.4.13.18), encoded by (map and map) or AEQU_RS03025.
- ATP + CoA + fa12 => PPi + AMP + fa12coa in the cytosol. FACOAL170(anteiso) (EC 6.2.1.3), encoded by fadK and fadK and AEQU_RS04730.
- => Protein biosynthesis in the cytosol. Protein biosynthesis, encoded by asnS and rplS and rpsL and rpsO and rpsH and rpsF and rpsD and rplA and rplO and AEQU_RS07515 and gltX and rplN and aspS and rpsM and ileS and rplL and rplF and gatA and fmt and rpmF and serS and tyrS and rplB and rplI and tilS and gatC and rplU and rpsI and rpmG and pheT and alaS and hisS and gatB and thrS and leuS and rpsS and rpsT and rpmA and rplR and cysS and rpmJ and rplP and rpsP and rplT and rpmE and rpsK and glyS and rplV and rpmI and rpsJ and rpmC and argS and rplJ and rpsG and rplD and lysS and rplM and rplW and rpmB and rpsE and rpmD and rpsR and metG and rpsQ and rplX and rplE and rpsC and AEQU_RS05845 and pheS and trpS and rpsB and rplC.
- Malonyl-acyl-carrierprotein- + 12-methyl-tridecanoyl-ACP => CO2 + ACP + 14-methyl-3-oxo-pentadecanoyl-ACP in the cytosol. 12-methyl-tridecanoyl-ACP:malonyl-[acyl-carrier-protein] C-acyltransferase (decarboxylating) (EC 2.3.1.0), encoded by AEQU_RS02235 and fabF.
- NADPH + H+ + 14-methyl-3-oxo-pentadecanoyl-ACP <=> NADP + 14-methyl-3-hydroxy-pentadecanoyl-ACP in the cytosol. 14-methyl-3-oxo-pentadecanoyl-ACP:NADP+ oxidoreductase (EC 1.1.1.0), encoded by AEQU_RS07050 and ddr and AEQU_RS08730 and fabG and AEQU_RS08885.
- ALCTT <=> 2-Oxo-3-hydroxyisovalerate in the cytosol. 2-Acetolactate methylmutase (EC 5.4.99.3), encoded by ilvC.
- hexadecanoyl-acp + Malonyl-acyl-carrierprotein- => CO2 + ACP + 3-Oxooctodecanoyl-ACP in the cytosol. 3-Oxooctodecanoyl-ACP:malonyl-[acyl-carrier-protein] C-acyltransferase (decarboxylating) (EC 2.3.1.0), encoded by AEQU_RS02235 and fabF.
- NADPH + H+ + 3-Oxooctodecanoyl-ACP <=> NADP + 3-Hydroxyoctodecanoyl-ACP in the cytosol. 3-Hydroxyoctodecanoyl-ACP:NADP+ oxidoreductase (EC 1.1.1.0), encoded by AEQU_RS07050 and ddr and AEQU_RS08730 and fabG and AEQU_RS08885.
- 24 UDP-N-acetylglucosamine + Isopentadecanoyllipoteichoic acid (n=24), linked, unsubstituted <=> 24 UDP + Isopentadecanoyllipoteichoic acid (n=24), linked, N-acetyl-D-glucosamine in the cytosol. isopentadecanoyl-lipoteichoic acid synthesis (n=24), linked, N-acetylglucosamine substituted (EC 2.7.8.-), encoded by AEQU_RS03280.
- H2O + 5-Hydroxyisourate => CO2 + H+ + (R)-Allantoin in the cytosol. rxn04132, no gene assigned.
- ATP + CoA + fa1 => PPi + AMP + fa1coa in the cytosol. FACOAL140(ISO) (EC 6.2.1.3), encoded by AEQU_RS04730 and fadK and fadK.
- H+ + Glycerol-3-phosphate + Palmitoyl-CoA => CoA + 1-hexadecanoyl-sn-glycerol 3-phosphate in the cytosol. glycerol-3-phosphate: acyl-coa acyltransferase (16:0) (EC 2.3.1.15), encoded by plsX and plsY.
- Palmitoyl-CoA + 1-hexadecanoyl-sn-glycerol 3-phosphate => CoA + 1,2-dihexadecanoyl-sn-glycerol 3-phosphate in the cytosol. palmitoyl-1-acylglycerol-3-phosphate O-acyltransferase (EC 2.3.1.51), encoded by AEQU_RS04145.
- ATP + CoA + fa11 => PPi + AMP + fa11coa in the cytosol. FACOAL170(ISO) (EC 6.2.1.3), encoded by AEQU_RS04730 and fadK and fadK.
- ATP + CoA + fa3 => PPi + AMP + fa3coa in the cytosol. FACOAL150(ISO) (EC 6.2.1.3), encoded by AEQU_RS04730 and fadK and fadK.
- 24 UDP-N-acetylglucosamine + Isohexadecanoyllipoteichoic acid (n=24), linked, unsubstituted <=> 24 UDP + Isohexadecanoyllipoteichoic acid (n=24), linked, N-acetyl-D-glucosamine in the cytosol. isohexadecanoyl-lipoteichoic acid synthesis (n=24), linked, N-acetylglucosamine substituted (EC 2.7.8.-), encoded by AEQU_RS03280.
- H2O + 5-Hydroxyisourate => CO2 + H+ + Allantoin in the cytosol. rxn04133, no gene assigned.
- H2O + NG,NG-Dimethyl-L-arginine => Citrulline + (CH3)2NH in the cytosol. Nomega,Nomega'-dimethyl-L-arginine dimethylamidohydrolase (EC 3.5.3.18), encoded by AEQU_RS04690.
- Malonyl-acyl-carrierprotein- + 8-methyl-nonanoyl-ACP => CO2 + ACP + 10-methyl-3-oxo-undecanoyl-ACP in the cytosol. 8-methyl-nonanoyl-ACP:malonyl-[acyl-carrier-protein] C-acyltransferase (decarboxylating) (EC 2.3.1.0), encoded by AEQU_RS02235 and fabF.
- NADPH + H+ + 10-methyl-3-oxo-undecanoyl-ACP <=> NADP + 10-methyl-3-hydroxy-undecanoyl-ACP in the cytosol. 10-methyl-3-oxo-undecanoyl-ACP:NADP+ oxidoreductase (EC 1.1.1.0), encoded by AEQU_RS07050 and ddr and AEQU_RS08730 and fabG and AEQU_RS08885.
- H2O2 + trdrd => 2 H2O + trdox in the cytosol. hydrogen peroxide reductase (thioredoxin) (EC 1.11.1.-), encoded by AEQU_RS10510 and trxA and AEQU_RS08365.
- 24 UDP-N-acetylglucosamine + Myristoyllipoteichoic acid (n=24), linked, unsubstituted <=> 24 UDP + Myristoyllipoteichoic acid (n=24), linked, N-acetyl-D-glucosamine in the cytosol. myristoyl-lipoteichoic acid synthesis (n=24), linked, N-acetylglucosamine substituted (EC 2.7.8.-), encoded by AEQU_RS03280.
- O2 + 2 Isobutyryl-CoA => 2 H2O + 2 Methacrylyl-CoA in the cytosol. 2-Methylpropanoyl-CoA:oxygen 2,3-oxidoreductase (EC 1.3.99.2), encoded by AEQU_RS04790 and AEQU_RS04735.
- 24 UDP-N-acetylglucosamine + Isotetradecanoyllipoteichoic acid (n=24), linked, unsubstituted <=> 24 UDP + Isotetradecanoyllipoteichoic acid (n=24), linked, N-acetyl-D-glucosamine in the cytosol. isotetradecanoyl-lipoteichoic acid synthesis (n=24), linked, N-acetylglucosamine substituted (EC 2.7.8.-), encoded by AEQU_RS03280.
- Malonyl-acyl-carrierprotein- + 10-methyl-undecanoyl-ACP => CO2 + ACP + 12-methyl-3-oxo-tridecanoyl-ACP in the cytosol. 10-methyl-undecanoyl-ACP:malonyl-[acyl-carrier-protein] C-acyltransferase (decarboxylating) (EC 2.3.1.0), encoded by AEQU_RS02235 and fabF.
- NADPH + H+ + 12-methyl-3-oxo-tridecanoyl-ACP <=> NADP + 12-methyl-3-hydroxy-tridecanoyl-ACP in the cytosol. 12-methyl-3-oxo-tridecanoyl-ACP:NADP+ oxidoreductase (EC 1.1.1.0), encoded by AEQU_RS07050 and ddr and AEQU_RS08730 and fabG and AEQU_RS08885.
- 6 H+ + Sulfite + 3 Reducedferredoxin => 3 H2O + H2S + 3 Oxidizedferredoxin in the cytosol. sulphite reductase (EC 1.8.7.1), no gene assigned.
- O2 + 2-Octaprenyl-6-methoxyphenol => H2O + 2-Octaprenyl-6-methoxy-1,4-benzoquinone in the cytosol. 2-octaprenyl-6-methoxyphenol hydroxylase, no gene assigned.
- H2O + 30 UDP-glucose + 30 UDP-N-acetyl-D-galactosamine => 30 UDP + 30 H+ + 30 UMP + tcam in the cytosol. TECA4S, no gene assigned.
- UDP-glucose + 1,2-Dianteisoheptadecanoyl-sn-glycerol => UDP + Monoglucosyl-1,2 dianteisoheptadecanoylglycerol in the cytosol. anteisoheptadecanoyl-UDP-glucosyltransferase (monoglucosyl), no gene assigned.
- UDP-glucose + Monoglucosyl-1,2 dianteisoheptadecanoylglycerol => UDP + Diglucosyl-1,2 dianteisoheptadecanoylglycerol in the cytosol. anteisoheptadecanoyl-UDP-glucosyltransferase (diglucosyl), no gene assigned.
- 24 CDPglycerol + Diglucosyl-1,2 dianteisoheptadecanoylglycerol => 24 CMP + 24 H+ + Anteisoheptadecanoyllipoteichoic acid (n=24), linked, unsubstituted in the cytosol. anteisoheptadecanoyl-lipoteichoic acid synthesis (n=24), linked, unsubstituted (EC 2.7.8.12), no gene assigned.
- 24 UDP-N-acetylglucosamine + Anteisoheptadecanoyllipoteichoic acid (n=24), linked, unsubstituted <=> 24 UDP + Anteisoheptadecanoyllipoteichoic acid (n=24), linked, N-acetyl-D-glucosamine in the cytosol. anteisoheptadecanoyl-lipoteichoic acid synthesis (n=24), linked, N-acetylglucosamine substituted (EC 2.7.8.-), encoded by AEQU_RS03280.
- 24 ATP + 24 D-Alanine + Anteisoheptadecanoyllipoteichoic acid (n=24), linked, unsubstituted => 24 PPi + 24 AMP + 48 H+ + Anteisoheptadecanoyllipoteichoic acid (n=24), linked, D-alanine substituted in the cytosol. anteisoheptadecanoyl-lipoteichoic acid synthesis (n=24), unlinked, D-alanine substituted, no gene assigned.
- 24 UDP-glucose + Anteisoheptadecanoyllipoteichoic acid (n=24), linked, unsubstituted => 24 UDP + Anteisoheptadecanoyllipoteichoic acid (n=24), linked, glucose substituted in the cytosol. anteisoheptadecanoyl-lipoteichoic acid synthesis (n=24), linked, glucose substituted (EC 2.4.1.52), no gene assigned.
- 2 Phosphatidylglycerol dioctadecanoyl => Glycerol + Stearoylcardiolipin (B. subtilis) in the cytosol. stearoyl-cardiolipin synthase, no gene assigned.
- NAD + 4-Hydroxy-benzylalcohol => NADH + H+ + p-Hydroxybenzaldehyde in the cytosol. 4-hydroxy-benzyl-alcohol dehydrogenase, no gene assigned.
- O2 + 2 2-Octaprenylphenol => 2 2-Octaprenyl-6-hydroxyphenol in the cytosol. 2-octaprenylphenol hydroxylase, no gene assigned.
- 45 CDPglycerol + N-Acetyl-beta-D-mannosaminyl-1,4-N-acetyl-D- glucosaminyldiphosphoundecaprenol => 45 CMP + 45 H+ + Prenol-45n teichoic acid in the cytosol. CDP-glycerol:poly(glycerophosphate) glycerophosphotransferase (EC 2.7.8.12), no gene assigned.
- 45 ATP + 45 D-Alanine + Prenol-45n teichoic acid => 45 PPi + 45 AMP + 90 H+ + Prenol-45n teichoic acid-alanine substituted in the cytosol. D-alanine-poly(phosphoribitol) ligase (EC 6.1.1.13), encoded by AEQU_RS03460 and dltB and dltC.
- 45 UDP-glucose + Prenol-45n teichoic acid => 45 UDP + Prenol-45n teichoic acid-glucose substituted in the cytosol. Poly(glycerol-phosphate) alpha-glucosyltransferase (EC 2.4.1.52), no gene assigned.
- UDP-glucose + 1,2-Diacyl-sn-glycerol dioctadecanoyl => UDP + Monoglucosyl-1,2 distearoylglycerol in the cytosol. stearoyl-UDP-glucosyltransferase (monoglucosyl), no gene assigned.
- UDP-glucose + Monoglucosyl-1,2 distearoylglycerol => UDP + Diglucosyl-1,2 distearoylglycerol in the cytosol. stearoyl-UDP-glucosyltransferase (diglucosyl), no gene assigned.
- 24 CDPglycerol + Diglucosyl-1,2 distearoylglycerol => 24 CMP + 24 H+ + Stearoyllipoteichoic acid (n=24), linked, unsubstituted in the cytosol. stearoyl-lipoteichoic acid synthesis (n=24), linked, unsubstituted (EC 2.7.8.12), no gene assigned.
- 24 UDP-N-acetylglucosamine + Stearoyllipoteichoic acid (n=24), linked, unsubstituted <=> 24 UDP + Stearoyllipoteichoic acid (n=24), linked, N-acetyl-D-glucosamine in the cytosol. stearoyl-lipoteichoic acid synthesis (n=24), linked, N-acetylglucosamine substituted (EC 2.7.8.-), encoded by AEQU_RS03280.
- 24 UDP-glucose + Stearoyllipoteichoic acid (n=24), linked, unsubstituted => 24 UDP + Stearoyllipoteichoic acid (n=24), linked, glucose substituted in the cytosol. stearoyl-lipoteichoic acid synthesis (n=24), linked, glucose substituted (EC 2.4.1.52), no gene assigned.
- 24 ATP + 24 D-Alanine + Stearoyllipoteichoic acid (n=24), linked, unsubstituted => 24 PPi + 24 AMP + 48 H+ + Stearoyllipoteichoic acid (n=24), linked, D-alanine substituted in the cytosol. stearoyl-lipoteichoic acid synthesis (n=24), unlinked, D-alanine substituted, no gene assigned.
- Isopentenyldiphosphate + all-trans-Heptaprenyl diphosphate => PPi + H+ + Farnesylfarnesylgeraniol in the cytosol. rxn12008 (EC 2.5.1.-), no gene assigned.
- D-glucose-6-phosphate => D-fructose-6-phosphate in the cytosol. D-glucose-6-phosphate aldose-ketose-isomerase (EC 5.3.1.9), no gene assigned.
- UDP-glucose + 1,2-Diisoheptadecanoyl-sn-glycerol => UDP + Monoglucosyl-1,2 diisoheptadecanoylglycerol in the cytosol. isoheptadecanoyl-UDP-glucosyltransferase (monoglucosyl), no gene assigned.
- UDP-glucose + Monoglucosyl-1,2 diisoheptadecanoylglycerol => UDP + Diglucosyl-1,2 diisoheptadecanoylglycerol in the cytosol. isoheptadecanoyl-UDP-glucosyltransferase (diglucosyl), no gene assigned.
- 24 CDPglycerol + Diglucosyl-1,2 diisoheptadecanoylglycerol => 24 CMP + 24 H+ + Isoheptadecanoyllipoteichoic acid (n=24), linked, unsubstituted in the cytosol. isoheptadecanoyl-lipoteichoic acid synthesis (n=24), linked, unsubstituted (EC 2.7.8.12), no gene assigned.
- 24 UDP-N-acetylglucosamine + Isoheptadecanoyllipoteichoic acid (n=24), linked, unsubstituted <=> 24 UDP + Isoheptadecanoyllipoteichoic acid (n=24), linked, N-acetyl-D-glucosamine in the cytosol. isoheptadecanoyl-lipoteichoic acid synthesis (n=24), linked, N-acetylglucosamine substituted (EC 2.7.8.-), encoded by AEQU_RS03280.
- 24 UDP-glucose + Isoheptadecanoyllipoteichoic acid (n=24), linked, unsubstituted => 24 UDP + Isoheptadecanoyllipoteichoic acid (n=24), linked, glucose substituted in the cytosol. isoheptadecanoyl-lipoteichoic acid synthesis (n=24), linked, glucose substituted (EC 2.4.1.52), no gene assigned.
- 24 ATP + 24 D-Alanine + Isoheptadecanoyllipoteichoic acid (n=24), linked, unsubstituted => 24 PPi + 24 AMP + 48 H+ + Isoheptadecanoyllipoteichoic acid (n=24), linked, D-alanine substituted in the cytosol. isoheptadecanoyl-lipoteichoic acid synthesis (n=24), unlinked, D-alanine substituted, no gene assigned.
- H+ + 5-Methylthioadenosine + L-Homoserine => H2O + S-Adenosyl-L-methionine in the cytosol. S-Adenosyl-L-methionine hydrolase (EC 3.3.1.2), no gene assigned.
- S-Adenosyl-L-methionine + Putrescine => CO2 + 5-Methylthioadenosine + Spermidine in the cytosol. Spermidine synthase, no gene assigned.